# Vancomycin resistance - Helicobacter pylori oki154
KEGG pathway hpye01502
Organism: Helicobacter pylori oki154 (Prokaryotes > Bacteria > Campylobacterota > Helicobacter)
Genes are placed on KEGG's reference pathway by orthology. The organism may not use every step.
Class: Human Diseases > Drug resistance: antimicrobial

Vancomycin (VCM) is a glycopeptide antibiotic agent that inhibits the synthesis of peptidolgycan in the production of bacterial cell walls. It is active in most Gram-positive bacteria and acts by binding to the D-Ala-D-Ala C-terminus of pentapeptide, thus blocking the addition of subunits to the peptidoglycan backbone. The resistance to VCM was first described among enterococci in the late 1980s in Europe. Subsequently, vancomycin-resistant enteococci (VRE) have been observed in many countries. The genes encoding resistance are carried on plasmids that can tranfer themselves from cell to cell and on tranponsons that can jump from plamids to the chromosome. Up to now, at least six resistance operon types are characterized, namely VanA, VanB, VanC, VanD, VanE and VanG. The VanA and VanB operons are detected on plasmids or in the chromosome, whereas the rest are found in the chromosome. In addition, Streptomyces, which is non-pathogenic, non-glycopeptide-producing actinomycete, also shows high-level resistance to VCM. In Streptomyces, novel genes (vanK and vanJ) are characterized with no counterparts found in the resistance clusters of pathogenic bacteria. The expression of vancomycin resistance pathway is induced by the VanS-VanR two component system, and D-Ala-D-Lac or D-Ala-D-Ser dipsipeptides are formed in place of D-Ala-D-Ala dipeptide. Thus, VCM cannot bind to pentadepsipeptide[D-Lac] or pentadepsipeptide[D-Ser]. The D-Ala-D-Lac variation shows high levels of resistance to VCM, especially in VanA type, wheras the D-Ala-D-Ser variation shows low levels of resistance. The modified pepidoglycan can interact with cross-linking enzymes (PBPs), thus cell wall is successfully formed.

Genes
  HPOKI154_03745: D-alanine--D-alanine ligase [K01921; EC 6.3.2.4]
  HPOKI154_04780: alanine racemase [K01775; EC 5.1.1.1]
  HPOKI154_03755: UDP-MurNac-pentapeptide presynthetase MurF [K01929; EC 6.3.2.10]
  HPOKI154_02685: phospho-N-acetylmuramoyl-pentapeptide-transferase [K01000; EC 2.7.8.13]
  HPOKI154_05760: UDP-diphospho-muramoylpentapeptide beta-N-acetylglucosaminyltransferase [K02563; EC 2.4.1.227]
